Biosynthesis of nucleotide sugars - Salmonella enterica subsp. enterica serovar 4,[5],12:i:- 08-1736
KEGG pathway seen01250
Organism: Salmonella enterica subsp. enterica serovar 4,[5],12:i:- 08-1736 (Prokaryotes > Bacteria > Enterobacteria > Salmonella)
The steps and any description are KEGG's general ones. This genome's genes are matched to them by orthology.
Class: Pathway map

[UDP-MurNAc biosynthesis, Fru-6P => UDP-MurNAc (module M00995, complete in this genome)]
1) D-Fructose 6-phosphate => D-Glucosamine 6-phosphate. L-Glutamine + D-Fructose 6-phosphate <=> L-Glutamate + D-Glucosamine 6-phosphate (R00768, EC 2.6.1.16). Catalysed by glutamine---fructose-6-phosphate transaminase (isomerizing): SE451236_01590.
2) D-Glucosamine 6-phosphate => alpha-D-Glucosamine 1-phosphate. alpha-D-Glucosamine 1-phosphate <=> D-Glucosamine 6-phosphate (R02060, EC 5.4.2.10). Catalysed by phosphoglucosamine mutase: glmM (SE451236_22565).
3) alpha-D-Glucosamine 1-phosphate => N-Acetyl-alpha-D-glucosamine 1-phosphate. Acetyl-CoA + alpha-D-Glucosamine 1-phosphate <=> CoA + N-Acetyl-alpha-D-glucosamine 1-phosphate (R05332, EC 2.3.1.157). Catalysed by bifunctional UDP-N-acetylglucosamine pyrophosphorylase / glucosamine-1-phosphate N-acetyltransferase: glmU (SE451236_01585).
4) N-Acetyl-alpha-D-glucosamine 1-phosphate => UDP-N-acetyl-alpha-D-glucosamine. UTP + N-Acetyl-alpha-D-glucosamine 1-phosphate <=> Diphosphate + UDP-N-acetyl-alpha-D-glucosamine (R00416, EC 2.7.7.23). Catalysed by bifunctional UDP-N-acetylglucosamine pyrophosphorylase / glucosamine-1-phosphate N-acetyltransferase: glmU.
5) UDP-N-acetyl-alpha-D-glucosamine => UDP-N-acetyl-3-(1-carboxyvinyl)-D-glucosamine. Phosphoenolpyruvate + UDP-N-acetyl-alpha-D-glucosamine <=> UDP-N-acetyl-3-(1-carboxyvinyl)-D-glucosamine + Orthophosphate (R00660, EC 2.5.1.7). Catalysed by UDP-N-acetylglucosamine 1-carboxyvinyltransferase: SE451236_22645.
6) UDP-N-acetyl-3-(1-carboxyvinyl)-D-glucosamine => UDP-N-acetylmuramate. UDP-N-acetylmuramate + NAD+ <=> UDP-N-acetyl-3-(1-carboxyvinyl)-D-glucosamine + NADH + H+ (R03191, EC 1.3.1.98). Catalysed by UDP-N-acetylmuramate dehydrogenase: SE451236_00205. Alternatively: UDP-N-acetylmuramate + NADP+ <=> UDP-N-acetyl-3-(1-carboxyvinyl)-D-glucosamine + NADPH + H+ (R03192, EC 1.3.1.98). Catalysed by UDP-N-acetylmuramate dehydrogenase: SE451236_00205.

[ADP-LDmanHep biosynthesis, sedoheptulose-7P => ADP-LDmanHep (module M00064, complete in this genome)]
1) Sedoheptulose 7-phosphate <=> D-glycero-beta-D-manno-Heptose 7-phosphate (R05645, EC 5.3.1.28). Catalysed by D-sedoheptulose 7-phosphate isomerase: gmhA (SE451236_07580).
2) D-glycero-beta-D-manno-Heptose 7-phosphate => D-glycero-beta-D-manno-Heptose 1,7-bisphosphate. ATP + D-glycero-beta-D-manno-Heptose 7-phosphate <=> ADP + D-glycero-beta-D-manno-Heptose 1,7-bisphosphate (R05646, EC 2.7.1.167). Catalysed by D-beta-D-heptose 7-phosphate kinase / D-beta-D-heptose 1-phosphate adenosyltransferase: SE451236_22125.
3) D-glycero-beta-D-manno-Heptose 1,7-bisphosphate => D-glycero-beta-D-manno-Heptose 1-phosphate. D-glycero-beta-D-manno-Heptose 1,7-bisphosphate + H2O <=> D-glycero-beta-D-manno-Heptose 1-phosphate + Orthophosphate (R05647, EC 3.1.3.82). Catalysed by D-glycero-D-manno-heptose 1,7-bisphosphate phosphatase: SE451236_07260.
4) D-glycero-beta-D-manno-Heptose 1-phosphate => ADP-D-glycero-beta-D-manno-heptose. ATP + D-glycero-beta-D-manno-Heptose 1-phosphate <=> Diphosphate + ADP-D-glycero-beta-D-manno-heptose (R05644, EC 2.7.7.70). Catalysed by D-beta-D-heptose 7-phosphate kinase / D-beta-D-heptose 1-phosphate adenosyltransferase: SE451236_22125.
5) ADP-D-glycero-beta-D-manno-heptose <=> ADP-L-glycero-beta-D-manno-heptose (R05176, EC 5.1.3.20). Catalysed by ADP-L-glycero-D-manno-heptose 6-epimerase: rfaD (SE451236_02370).

[CDP-Abe biosynthesis, Glc-1P => CDP-Abe (module M01030, complete in this genome)]
1) D-Glucose 1-phosphate => CDP-glucose. CTP + D-Glucose 1-phosphate <=> Diphosphate + CDP-glucose (R00956, EC 2.7.7.33). Catalysed by glucose-1-phosphate cytidylyltransferase: SE451236_16670.
2) CDP-glucose => CDP-4-dehydro-6-deoxy-D-glucose. CDP-glucose <=> CDP-4-dehydro-6-deoxy-D-glucose + H2O (R02426, EC 4.2.1.45). Catalysed by CDP-glucose 4,6-dehydratase: SE451236_16665.
3) CDP-4-dehydro-6-deoxy-D-glucose => CDP-4-dehydro-3,6-dideoxy-D-glucose. CDP-4-dehydro-3,6-dideoxy-D-glucose + NAD+ + H2O <=> CDP-4-dehydro-6-deoxy-D-glucose + NADH + H+ (R03391, EC 1.17.1.1). Catalysed by CDP-4-dehydro-6-deoxyglucose reductase, E3: SE451236_16675; CDP-4-dehydro-6-deoxyglucose reductase, E1: SE451236_16660. Alternatively: CDP-4-dehydro-3,6-dideoxy-D-glucose + NADP+ + H2O <=> CDP-4-dehydro-6-deoxy-D-glucose + NADPH + H+ (R03392, EC 1.17.1.1). Catalysed by CDP-4-dehydro-6-deoxyglucose reductase, E3: SE451236_16675; CDP-4-dehydro-6-deoxyglucose reductase, E1: SE451236_16660.
4) CDP-4-dehydro-3,6-dideoxy-D-glucose => CDP-abequose. CDP-4-dehydro-3,6-dideoxy-D-glucose + NADPH + H+ <=> CDP-abequose + NADP+ (R08711, EC 1.1.1.341). Catalysed by CDP-abequose synthase: SE451236_16655.

[CMP-KDO biosynthesis, ribulose-5P => CMP-KDO (module M00063, complete in this genome)]
1) D-Ribulose 5-phosphate => D-Arabinose 5-phosphate. D-Arabinose 5-phosphate <=> D-Ribulose 5-phosphate (R01530, EC 5.3.1.13). Catalysed by arabinose-5-phosphate isomerase: SE451236_22685.
2) D-Arabinose 5-phosphate => 3-Deoxy-D-manno-octulosonate 8-phosphate. 3-Deoxy-D-manno-octulosonate 8-phosphate + Orthophosphate <=> Phosphoenolpyruvate + D-Arabinose 5-phosphate + H2O (R03254, EC 2.5.1.55). Catalysed by 2-dehydro-3-deoxyphosphooctonate aldolase (KDO 8-P synthase): SE451236_14800.
3) 3-Deoxy-D-manno-octulosonate 8-phosphate => 3-Deoxy-D-manno-octulosonate. 3-Deoxy-D-manno-octulosonate 8-phosphate + H2O <=> 3-Deoxy-D-manno-octulosonate + Orthophosphate (R03350, EC 3.1.3.45). Catalysed by 3-deoxy-D-manno-octulosonate 8-phosphate phosphatase (KDO 8-P phosphatase): SE451236_22690.
4) 3-Deoxy-D-manno-octulosonate => CMP-3-deoxy-D-manno-octulosonate. CTP + 3-Deoxy-D-manno-octulosonate <=> Diphosphate + CMP-3-deoxy-D-manno-octulosonate (R03351, EC 2.7.7.38). Catalysed by 3-deoxy-manno-octulosonate cytidylyltransferase (CMP-KDO synthetase): SE451236_10775.

[Und-P-alpha-L-Ara4N biosynthesis, UDP-Glc => UDP-L-Ara4FN => Und-P-alpha-L-Ara4N (module M00761, complete in this genome)]
1) UDP-glucose => UDP-glucuronate. UDP-glucose + H2O + 2 NAD+ <=> UDP-glucuronate + 2 NADH + 2 H+ (R00286, EC 1.1.1.22). Catalysed by UDPglucose 6-dehydrogenase: SE451236_16610.
2) UDP-glucuronate => UDP-L-Ara4O. UDP-glucuronate + NAD+ <=> UDP-L-Ara4O + CO2 + NADH + H+ (R07658, EC 1.1.1.305). Catalysed by UDP-4-amino-4-deoxy-L-arabinose formyltransferase / UDP-glucuronic acid dehydrogenase (UDP-4-keto-hexauronic acid decarboxylating): SE451236_17690.
3) UDP-L-Ara4O => UDP-L-Ara4N. UDP-L-Ara4O + L-Glutamate <=> UDP-L-Ara4N + 2-Oxoglutarate (R07659, EC 2.6.1.87). Catalysed by UDP-4-amino-4-deoxy-L-arabinose-oxoglutarate aminotransferase: SE451236_17680.
4) UDP-L-Ara4N => UDP-L-Ara4FN. 10-Formyltetrahydrofolate + UDP-L-Ara4N <=> Tetrahydrofolate + UDP-L-Ara4FN (R07660, EC 2.1.2.13). Catalysed by UDP-4-amino-4-deoxy-L-arabinose formyltransferase / UDP-glucuronic acid dehydrogenase (UDP-4-keto-hexauronic acid decarboxylating): SE451236_17690.
5) UDP-L-Ara4FN => Undecaprenyl phosphate alpha-L-Ara4FN. UDP-L-Ara4FN + di-trans,poly-cis-Undecaprenyl phosphate <=> Undecaprenyl phosphate alpha-L-Ara4FN + UDP (R07661, EC 2.4.2.53). Catalysed by undecaprenyl-phosphate 4-deoxy-4-formamido-L-arabinose transferase: SE451236_17685.
6) Undecaprenyl phosphate alpha-L-Ara4FN => Undecaprenyl phosphate alpha-L-Ara4N. Undecaprenyl phosphate alpha-L-Ara4FN + H2O <=> Undecaprenyl phosphate alpha-L-Ara4N + Formate (R07662, EC 3.5.1.-). Catalysed by undecaprenyl phosphate-alpha-L-ara4FN deformylase: SE451236_17695.

[dTDP-L-Rha biosynthesis, Glc-1P => dTDP-L-Rha (module M00793, complete in this genome)]
1) D-Glucose 1-phosphate => dTDP-glucose. dTTP + D-Glucose 1-phosphate <=> Diphosphate + dTDP-glucose (R02328, EC 2.7.7.24). Catalysed by glucose-1-phosphate thymidylyltransferase: SE451236_16685.
2) dTDP-glucose => dTDP-4-oxo-6-deoxy-D-glucose. dTDP-glucose <=> dTDP-4-oxo-6-deoxy-D-glucose + H2O (R06513, EC 4.2.1.46). Catalysed by dTDP-glucose 4,6-dehydratase: SE451236_01290, SE451236_16695.
3) dTDP-4-oxo-6-deoxy-D-glucose <=> dTDP-4-dehydro-beta-L-rhamnose (R06514, EC 5.1.3.13). Catalysed by dTDP-4-dehydrorhamnose 3,5-epimerase: SE451236_16680.
4) dTDP-4-dehydro-beta-L-rhamnose => dTDP-L-rhamnose. dTDP-L-rhamnose + NADP+ <=> dTDP-4-dehydro-beta-L-rhamnose + NADPH + H+ (R02777, EC 1.1.1.133). Catalysed by dTDP-4-dehydrorhamnose reductase: SE451236_16690.

[dTDP-D-Fuc4NAc biosynthesis, Glc-1P => dTDP-D-Fuc4NAc (module M01025, complete in this genome)]
1) D-Glucose 1-phosphate => dTDP-glucose. Reaction R02328 (SE451236_16685), as in step 1 of module M00793.
2) dTDP-glucose => dTDP-4-oxo-6-deoxy-D-glucose. Reaction R06513 (SE451236_01290, SE451236_16695), as in step 2 of module M00793.
3) dTDP-4-oxo-6-deoxy-D-glucose => dTDP-4-amino-4,6-dideoxy-D-galactose. dTDP-4-amino-4,6-dideoxy-D-galactose + 2-Oxoglutarate <=> dTDP-4-oxo-6-deoxy-D-glucose + L-Glutamate (R04438, EC 2.6.1.59). Catalysed by dTDP-4-amino-4,6-dideoxygalactose transaminase: SE451236_01275.
4) dTDP-4-amino-4,6-dideoxy-D-galactose => dTDP-4-acetamido-4,6-dideoxy-alpha-D-galactose. Acetyl-CoA + dTDP-4-amino-4,6-dideoxy-D-galactose <=> CoA + dTDP-4-acetamido-4,6-dideoxy-alpha-D-galactose (R10142, EC 2.3.1.210). Catalysed by dTDP-4-amino-4,6-dideoxy-D-galactose acyltransferase: SE451236_01280.

[UDP-Glc biosynthesis, Glc => UDP-Glc (module M00549, complete in this genome)]
1) alpha-D-Glucose => alpha-D-Glucose 6-phosphate. ATP + alpha-D-Glucose <=> ADP + alpha-D-Glucose 6-phosphate (R01786, EC 2.7.1.2). Catalysed by glucokinase: glk (SE451236_18230).
2) alpha-D-Glucose 6-phosphate => D-Glucose 1-phosphate. D-Glucose 1-phosphate <=> alpha-D-Glucose 6-phosphate (R00959, EC 5.4.2.2). Catalysed by phosphoglucomutase: SE451236_09515.
3) D-Glucose 1-phosphate => UDP-glucose. UTP + D-Glucose 1-phosphate <=> Diphosphate + UDP-glucose (R00289, EC 2.7.7.9). Catalysed by UTP--glucose-1-phosphate uridylyltransferase: SE451236_14700, SE451236_16700.

[GDP-Man biosynthesis, Fru-6P => GDP-Man (module M01000, complete in this genome)]
1) D-Fructose 6-phosphate <=> D-Mannose 6-phosphate. D-Mannose 6-phosphate <=> D-Fructose 6-phosphate (R00772, EC 5.3.1.8). Catalysed by mannose-6-phosphate isomerase: SE451236_13200.
2) D-Mannose 6-phosphate <=> D-Mannose 1-phosphate (R01818, EC 5.4.2.8). Catalysed by phosphomannomutase: SE451236_16625, SE451236_16730.
3) D-Mannose 1-phosphate => GDP-mannose. GTP + D-Mannose 1-phosphate <=> Diphosphate + GDP-mannose (R00885, EC 2.7.7.13). Catalysed by mannose-1-phosphate guanylyltransferase: cpsB (SE451236_16630), cpsB (SE451236_16735).

[UDP-Gal biosynthesis, Gal => UDP-Gal (module M00554, complete in this genome)]
1) alpha-D-Galactose => alpha-D-Galactose 1-phosphate. ATP + alpha-D-Galactose <=> ADP + alpha-D-Galactose 1-phosphate (R01092, EC 2.7.1.6). Catalysed by galactokinase: SE451236_09900.
2) alpha-D-Galactose 1-phosphate => UDP-alpha-D-galactose. UDP-glucose + alpha-D-Galactose 1-phosphate <=> D-Glucose 1-phosphate + UDP-alpha-D-galactose (R00955, EC 2.7.7.12). Catalysed by UDPglucose--hexose-1-phosphate uridylyltransferase: SE451236_09905.

[GDP-L-Fuc biosynthesis, GDP-Man => GDP-L-Fuc (module M01016, complete in this genome)]
1) GDP-mannose => GDP-4-dehydro-6-deoxy-D-mannose. GDP-mannose <=> GDP-4-dehydro-6-deoxy-D-mannose + H2O (R00888, EC 4.2.1.47). Catalysed by GDPmannose 4,6-dehydratase: SE451236_16755.
2) GDP-4-dehydro-6-deoxy-D-mannose => GDP-L-fucose. GDP-L-fucose + NADP+ <=> GDP-4-dehydro-6-deoxy-D-mannose + NADPH + H+ (R05692, EC 1.1.1.271). Catalysed by GDP-L-fucose synthase: SE451236_16750.

[UDP-ManNAcA biosynthesis, UDP-GlcNAc => UDP-ManNAcA (module M01014, complete in this genome)]
1) UDP-N-acetyl-alpha-D-glucosamine <=> UDP-N-acetyl-D-mannosamine (R00420, EC 5.1.3.14). Catalysed by UDP-N-acetylglucosamine 2-epimerase (non-hydrolysing): SE451236_01300.
2) UDP-N-acetyl-D-mannosamine => UDP-N-acetyl-D-mannosaminouronate. UDP-N-acetyl-D-mannosamine + 2 NAD+ + H2O <=> UDP-N-acetyl-D-mannosaminouronate + 2 NADH + 2 H+ (R03317, EC 1.1.1.336). Catalysed by UDP-N-acetyl-D-mannosaminuronic acid dehydrogenase: wecC (SE451236_01295).

[UDP-Galf biosynthesis, UDP-Glc => UDP-Galf (module M01004, complete in this genome)]
1) UDP-glucose <=> UDP-alpha-D-galactose (R00291, EC 5.1.3.2). Catalysed by UDP-glucose 4-epimerase: SE451236_09910.
2) UDP-alpha-D-galactose <=> UDP-alpha-D-galactofuranose (R00505, EC 5.4.99.9). Catalysed by UDP-galactopyranose mutase: SE451236_09625.

[GDP-DDmanHep biosynthesis, sedoheptulose-7P => GDP-DDmanHep (module M01028, partly present)]
1) Sedoheptulose 7-phosphate <=> D-glycero-alpha-D-manno-Heptose 7-phosphate (R09769, EC 5.3.1.28). Catalysed by D-sedoheptulose 7-phosphate isomerase: gmhA.
2) D-glycero-alpha-D-manno-Heptose 7-phosphate => D-glycero-alpha-D-manno-Heptose 1,7-bisphosphate. Reaction R09770. No gene is listed for this step.
3) D-glycero-alpha-D-manno-Heptose 1,7-bisphosphate => D-glycero-alpha-D-manno-Heptose 1-phosphate. D-glycero-alpha-D-manno-Heptose 1,7-bisphosphate + H2O <=> D-glycero-alpha-D-manno-Heptose 1-phosphate + Orthophosphate (R09771, EC 3.1.3.83). Catalysed by D-glycero-D-manno-heptose 1,7-bisphosphate phosphatase: SE451236_07260.
4) D-glycero-alpha-D-manno-Heptose 1-phosphate => GDP-D-glycero-alpha-D-manno-heptose. Reaction R09772. No gene is listed for this step.

[Further reactions]
- 1,6-Anhydro-N-acetyl-beta-muramate => N-Acetylmuramic acid 6-phosphate. ATP + 1,6-Anhydro-N-acetyl-beta-muramate + H2O <=> ADP + N-Acetylmuramic acid 6-phosphate (R12755, EC 2.7.1.170). Catalysed by anhydro-N-acetylmuramic acid kinase: anmK (SE451236_13095).
- D-Glucose 1-phosphate => ADP-glucose. ATP + D-Glucose 1-phosphate <=> Diphosphate + ADP-glucose (R00948, EC 2.7.7.27). Catalysed by glucose-1-phosphate adenylyltransferase: glgC (SE451236_03230).
- alpha-D-Glucose 6-phosphate <=> D-Fructose 6-phosphate (R13199, EC 5.3.1.9). Catalysed by glucose-6-phosphate isomerase: pgi (SE451236_04140).
- UDP-L-arabinose <=> UDP-L-arabinofuranose (R09009, EC 5.4.99.9). Catalysed by UDP-galactopyranose mutase: SE451236_09625.
- D-Fructose => D-Fructose 6-phosphate. ATP + D-Fructose <=> ADP + D-Fructose 6-phosphate (R00760, EC 2.7.1.4). Catalysed by fructokinase: SE451236_07980.

[Modules complete in this genome]
- CMP-KDO biosynthesis, ribulose-5P => CMP-KDO (M00063)
- ADP-LDmanHep biosynthesis, sedoheptulose-7P => ADP-LDmanHep (M00064)
- UDP-Glc biosynthesis, Glc => UDP-Glc (M00549)
- Und-P-alpha-L-Ara4N biosynthesis, UDP-Glc => UDP-L-Ara4FN => Und-P-alpha-L-Ara4N (M00761)
- UDP-Gal biosynthesis, Gal => UDP-Gal (M00554)
- dTDP-L-Rha biosynthesis, Glc-1P => dTDP-L-Rha (M00793)
- UDP-GlcNAc biosynthesis, prokaryotes, Fru-6P => UDP-GlcNAc (M00909)
- UDP-MurNAc biosynthesis, Fru-6P => UDP-MurNAc (M00995)
- GDP-L-Fuc biosynthesis, GDP-Man => GDP-L-Fuc (M01016)
- CDP-Abe biosynthesis, Glc-1P => CDP-Abe (M01030)
- UDP-ManNAcA biosynthesis, UDP-GlcNAc => UDP-ManNAcA (M01014)
- UDP-Galf biosynthesis, UDP-Glc => UDP-Galf (M01004)
- dTDP-D-Fuc4NAc biosynthesis, Glc-1P => dTDP-D-Fuc4NAc (M01025)
- GDP-Man biosynthesis, Fru-6P => GDP-Man (M01000)
